A KEGG organism pathway
Organism: Staphylococcus aureus subsp. aureus JH9 (MRSA/VISA) (Prokaryotes > Bacteria > Bacilli > Staphylococcus)
Projected from a reference pathway through KEGG orthologs, so not all of it need apply to this organism.

Reaction sequence 1:
(1) Carbamoyl phosphate + L-Ornithine => L-Citrulline. Carbamoyl phosphate + L-Ornithine <=> Orthophosphate + L-Citrulline (R01398, EC 2.1.3.3). Catalysed by ornithine carbamoyltransferase: SaurJH9_1227, SaurJH9_2658.
(2) L-Citrulline + L-Aspartate => N-(L-Arginino)succinate. ATP + L-Citrulline + L-Aspartate <=> AMP + Diphosphate + N-(L-Arginino)succinate (R01954, EC 6.3.4.5). Catalysed by argininosuccinate synthase: SaurJH9_0961.
(3) N-(L-Arginino)succinate => L-Arginine + Fumarate. N-(L-Arginino)succinate <=> Fumarate + L-Arginine (R01086, EC 4.3.2.1). Catalysed by argininosuccinate lyase: SaurJH9_0960.

Reaction sequence 2 (genes listed for only part of it):
(1) Ammonia => L-Glutamine. ATP + L-Glutamate + Ammonia <=> ADP + Orthophosphate + L-Glutamine (R00253, EC 6.3.1.2). Catalysed by glutamine synthetase: SaurJH9_1368.
(2) L-Glutamine => Carbamoyl phosphate. 2 ATP + L-Glutamine + HCO3- + H2O <=> 2 ADP + Orthophosphate + L-Glutamate + Carbamoyl phosphate (R00575, EC 6.3.5.5). Catalysed by carbamoyl-phosphate synthase large subunit: SaurJH9_1262; carbamoyl-phosphate synthase small subunit: SaurJH9_1261.
(3) Carbamoyl phosphate => L-Citrulline. Reaction R01398 (SaurJH9_1227, SaurJH9_2658), as in step 1 of reaction sequence 1.
(4) L-Citrulline => N-(L-Arginino)succinate. Reaction R01954 (SaurJH9_0961), as in step 2 of reaction sequence 1.
(5) N-(L-Arginino)succinate => L-Arginine. Reaction R01086 (SaurJH9_0960), as in step 3 of reaction sequence 1.
(6) L-Arginine => CO2 + Ammonia. Reaction R13308. No gene is listed for this step.

Reaction sequence 3 (genes listed for only part of it):
(1) L-Glutamate => N-Acetyl-L-glutamate. Acetyl-CoA + L-Glutamate <=> CoA + N-Acetyl-L-glutamate (R00259, EC 2.3.1.1). Catalysed by glutamate N-acetyltransferase / amino-acid N-acetyltransferase: SaurJH9_0168.
(2) N-Acetyl-L-glutamate => N-Acetyl-L-glutamate 5-phosphate. ATP + N-Acetyl-L-glutamate <=> ADP + N-Acetyl-L-glutamate 5-phosphate (R02649, EC 2.7.2.8). Catalysed by acetylglutamate kinase: SaurJH9_0167.
(3) N-Acetyl-L-glutamate 5-phosphate => N-Acetyl-L-glutamate 5-semialdehyde. N-Acetyl-L-glutamate 5-semialdehyde + Orthophosphate + NADP+ <=> N-Acetyl-L-glutamate 5-phosphate + NADPH + H+ (R03443, EC 1.2.1.38). Catalysed by N-acetyl-gamma-glutamyl-phosphate reductase: SaurJH9_0169.
(4) N-Acetyl-L-glutamate 5-semialdehyde => N-Acetylornithine. Reaction R02283. No gene is listed for this step.
(5) N-Acetylornithine <=> L-Ornithine. N-Acetylornithine + L-Glutamate <=> L-Ornithine + N-Acetyl-L-glutamate (R02282, EC 2.3.1.35). Catalysed by glutamate N-acetyltransferase / amino-acid N-acetyltransferase: SaurJH9_0168.

Further reactions:
- L-Arginine => L-Ornithine + Urea. L-Arginine + H2O <=> L-Ornithine + Urea (R00551, EC 3.5.3.1). Catalysed by arginase: SaurJH9_2196.
- L-Glutamate <=> Ammonia. L-Glutamate + NAD+ + H2O <=> 2-Oxoglutarate + Ammonia + NADH + H+ (R00243, EC 1.4.1.2). Catalysed by glutamate dehydrogenase: SaurJH9_0958.
- Ammonia <=> Carbamoyl phosphate. ATP + Ammonia + HCO3- <=> ADP + Carbamoyl phosphate + H2O (R00150, EC 2.7.2.2). Catalysed by carbamate kinase: SaurJH9_1228, SaurJH9_2656.
- L-Arginine <=> L-Citrulline. L-Arginine + H2O <=> L-Citrulline + Ammonia (R00552, EC 3.5.3.6). Catalysed by arginine deiminase: SaurJH9_2659.
- L-Arginine <=> L-Citrulline. 2 L-Arginine + 3 Reduced flavodoxin + 4 Oxygen <=> 2 L-Citrulline + 2 Nitric oxide + 3 Oxidized flavodoxin + 4 H2O (R11711, EC 1.14.14.47). Catalysed by nitric-oxide synthase, bacterial: SaurJH9_1970.
- L-Glutamine => Ammonia. L-Glutamine + H2O <=> L-Glutamate + Ammonia (R00256, EC 3.5.1.2, 6.3.5.5). Catalysed by carbamoyl-phosphate synthase large subunit: SaurJH9_1262; carbamoyl-phosphate synthase small subunit: SaurJH9_1261; phosphoribosylformylglycinamidine synthase subunit PurQ / glutaminase: SaurJH9_1128.
- Urea => Ammonia + HCO3-. Urea + 2 H2O <=> HCO3- + 2 Ammonia (R13420, EC 3.5.1.5). Catalysed by urease subunit alpha: SaurJH9_2314; urease subunit beta: SaurJH9_2313; urease subunit gamma: SaurJH9_2312.

This pathway is Arginine biosynthesis - Staphylococcus aureus subsp. aureus JH9 (MRSA/VISA).
KEGG pathway saj00220
Class: Metabolism > Amino acid metabolism

Modules complete in this genome:
- Arginine biosynthesis, ornithine => arginine (M00844)
